Sphingolipid metabolism in Escherichia coli 2861200
Subsystem of AGORA2 Escherichia coli 2861200, a genome-scale metabolic model of Escherichia coli 2861200, version 2.01. It holds 13 reactions and 8 genes.

reaction | equation | compartment | EC | gene rule | PMID
N-Acetyl-D-galactosaminyl-(N-acetylneuraminyl)-D-galactosyl-D-glucosylceramide Hydrolase | N-Acetyl-D-galactosaminyl-1,4-beta-N-acetylneuraminyl-2,3-alpha-D- galactosyl-1,4-beta-D-glucosylceramide + H2O ⇌ N-acetylneuraminate + GA2 | cytosol | - | WP_003986253.1 | -
(N-Acetylneuraminyl)-D-galactosyl-D-glucosylceramide hydrolase | beta-D-Galactosyl-1,4-beta-D-glucosylceramide + N-acetylneuraminate ⇌ alpha-N-acetylneuraminosyl-(2->3)-beta-D-galactosyl-(1->4)-beta-D-glucosylceramide(1-) + H2O | cytosol | - | WP_003986253.1 | -
beta-D-Galactosyl-1,4-beta-D-glucosylceramide galactohydrolase | beta-D-Galactosyl-1,4-beta-D-glucosylceramide + H2O ⇌ D-Galactose + D-glucosyl-N-acylsphingosine | cytosol | - | EC2861200_RS02775 | -
beta-D-Galactosyl-1,4-beta-D-glucosylceramide galactohydrolase | beta-D-Galactosyl-1,4-beta-D-glucosylceramide + H2O ⇌ beta D-Galactose + D-glucosyl-N-acylsphingosine | cytosol | - | EC2861200_RS02775 | -
Phosphatidate Phosphatase | ceramide 1-phosphate(2-) + H2O → N-acylsphingosine + phosphate | cytosol | 3.1.3.4 | WP_001301338.1 | -
Sphingomyelin Synthase (Homo Sapiens) | N-acylsphingosine + Phosphatidylcholine → diglyceride + sphingomyelin betaine | cytosol | - | WP_000461657.1 | -
Sphingomyelin Phosphodiesterase | H2O + sphingomyelin betaine → choline phosphate(1-) + N-acylsphingosine + H+ | cytosol | 3.1.4.12 | EC2861200_RS25175 or WP_003987967.1 | -
S-Adenosyl-L-Methionine:Phosphodimethylethanolamine N-Methyltransferase | Phosphodimethylethanolamine + S-Adenosyl-L-methionine ⇌ S-Adenosyl-L-homocysteine + choline phosphate(1-) | cytosol | 2.1.1.103 | WP_003987520.1 | -
S-Adenosyl-L-Methionine:Methylethanolamine Phosphate N-Methyltransferase | N-methylethanolaminium phosphate(1-) + S-Adenosyl-L-methionine ⇌ Phosphodimethylethanolamine + S-Adenosyl-L-homocysteine + 2 H+ | cytosol | 2.1.1.103 | WP_003987520.1 | -
Phosphatidate Phosphatase | H2O + sphingosine 1-phosphate(1-) → phosphate + sphingosine(1+) | cytosol | 3.1.3.4 | WP_001301338.1 | -
Sialidase, Cytosol (Neu2) | N-acetylneuraminosyl-D-galactosyl-N-acetyl-D-galactosaminyl-(N-acetylneuraminosyl)-D-galactosyl-D-glucosylceramide dianion + H2O → N-acetylneuraminate + ganglioside GM1 | cytosol | - | WP_003986253.1 | -
Serine C-Palmitoyltransferase | H+ + Palmitoyl-CoA (n-C16:0CoA) + L-serine → (2S)-1-hydroxy-3-oxooctadecan-2-aminium + CO2 + CoA | cytosol | 2.3.1.50 | WP_001411975.1 | -
3-Sn-Phosphatidate Phosphohydrolase Sphingolipid Metabolism | H2O + (2S,3R)-2-azaniumyl-3-hydroxyoctadecyl phosphate → phosphate + sphinganine(1+) | cytosol | 3.1.3.4 | WP_001301338.1 | -

Genes: WP_003986253.1, EC2861200_RS02775, WP_001301338.1, EC2861200_RS25175, WP_003987967.1, WP_001411975.1, WP_000461657.1, WP_003987520.1